One subsystem of AGORA2 Streptococcus agalactiae GB00555, a genome-scale metabolic model of Streptococcus agalactiae GB00555, version 2.01: 16 reactions and 18 genes.

1. O3-Acetyl-L-serine acetate-lyase (adding 3,4-dihydroxypyridin-1-yl)
   3,4-Dihydroxypyridine + O-Acetyl-L-serine <-> 3-(3,4-Dihydroxypyridin-1-yl)-L-alanine + Acetate + 2 H+  (cytosol)
   Genes: WP_000262516.1 or SAG0328_RS115675

2. aspartate kinase, irreversible
   L-aspartate + ATP -> 4-Phospho-L-aspartate + ADP  (cytosol)
   Genes: 1154919.3.1803.peg

3. aspartate-semialdehyde dehydrogenase, EC 1.2.1.11
   L-Aspartate 4-semialdehyde + NADP+ + phosphate <-> 4-Phospho-L-aspartate + H+ + NADPH  (cytosol)
   Genes: 1154919.3.514_2.peg

4. choline dehydrogenase, EC 1.1.1.-, 1.1.1.1
   Choline + NAD+ -> betaine aldehyde + H+ + NADH  (cytosol)
   Genes: QOR44_RS07990 or SAG0328_RS113030 or SAG0328_RS113025

5. glycine cleavage complex, EC 2.1.2.10
   S-Aminomethyldihydrolipoylprotein + 5,6,7,8-Tetrahydrofolate -> Dihydrolipolprotein + 5,10-Methylenetetrahydrofolate + Ammonium  (cytosol)
   Genes: SAG0328_RS112900 or WP_000685111.1

6. Glycine Hydroxymethyltransferase, Reversible, EC 2.1.2.1
   L-serine + 5,6,7,8-Tetrahydrofolate <-> Glycine + H2O + 5,10-Methylenetetrahydrofolate  (cytosol)
   Genes: 1154919.3.1216.peg

7. Threonine Aldolase, EC 4.1.2.5
   L-threonine <-> Acetaldehyde + Glycine  (cytosol)
   Genes: 1154919.3.1898.peg

8. glycerate dehydrogenase, EC 1.1.1.29
   H+ + 3-hydroxypyruvate + NADH <-> D-glycerate + NAD+  (cytosol)
   Genes: SAG0328_RS111550 or SAG0328_RS111550 or SAG0328_RS111550

9. Glycerate dehydrogenase (NADP), EC 1.1.1.79, 1.1.1.81
   H+ + 3-hydroxypyruvate + NADPH <-> D-glycerate + NADP+  (cytosol)
   Genes: SAG0328_RS111550 or SAG0328_RS111550

10. homoserine dehydrogenase (NADH), EC 1.1.1.3
   L-homoserine + NAD+ <-> L-Aspartate 4-semialdehyde + H+ + NADH  (cytosol)
   Genes: 1154919.3.1172.peg

11. homoserine dehydrogenase (NADPH), EC 1.1.1.3
   L-homoserine + NADP+ <-> L-Aspartate 4-semialdehyde + H+ + NADPH  (cytosol)
   Genes: 1154919.3.1172.peg

12. homoserine kinase, EC 2.7.1.39
   ATP + L-homoserine -> ADP + H+ + O-phosphonato-L-homoserine(2-)  (cytosol)
   Genes: 1154919.3.1173_6.peg

13. Threonine Synthase, EC 4.2.3.1
   H2O + O-phosphonato-L-homoserine(2-) -> phosphate + L-threonine  (cytosol)
   Genes: 1154919.3.1669.peg

14. L-Threonine Deaminase, EC 4.3.1.19
   L-threonine -> 2-Oxobutanoate + Ammonium  (cytosol)

15. Phosphoserine Transaminase, EC 2.6.1.52
   3-phosphonatooxypyruvate(3-) + L-glutamate -> 2-Oxoglutarate + O-Phospho-L-serine  (cytosol)
   Genes: 1154919.3.161_2.peg or 1154919.3.162_2.peg

16. Phosphoserine Phosphatase (L-Serine), EC 3.1.3.3
   H2O + O-Phospho-L-serine -> phosphate + L-serine  (cytosol)
   Genes: 1154919.3.1462_4.peg

Genes: WP_000262516.1, SAG0328_RS115675, 1154919.3.514_2.peg, 1154919.3.1803.peg, QOR44_RS07990, SAG0328_RS113030, SAG0328_RS113025, SAG0328_RS112900, WP_000685111.1, 1154919.3.1216.peg, SAG0328_RS111550, 1154919.3.1172.peg, 1154919.3.1173_6.peg, 1154919.3.161_2.peg, 1154919.3.162_2.peg, 1154919.3.1462_4.peg, 1154919.3.1898.peg, 1154919.3.1669.peg

Subsystem: Glycine, serine, alanine, and threonine metabolism